KBase model GCF_000006765.1: genome-scale metabolic model of Pseudomonas aeruginosa PAO1

The model has 1400 reactions, 1222 metabolites and 1152 genes. Metabolites by compartment: cytosol 1099, extracellular space 123.
The model file names no subsystems; reactions are grouped by the subsystem or pathway that their identifiers have in BiGG, VMH, KEGG or MetaCyc, so a group may be only a fragment of its pathway.

Subsystems (reactions, genes):
- Reactions with no subsystem: 224, 239
- Exchange and demand reactions: 126, 0
- Glycerophospholipid metabolism: 105, 26
- Transport: 81, 98
- Purine metabolism: 59, 55
- Transport, Inner Membrane: 44, 92
- Pyrimidine metabolism: 40, 43
- Porphyrin and chlorophyll metabolism: 36, 27
- Arginine and proline metabolism: 33, 41
- Fatty acid biosynthesis: 30, 24
- Glycine, serine and threonine metabolism: 27, 45
- Valine, leucine and isoleucine degradation: 24, 46
- Glycolysis / Gluconeogenesis: 22, 37
- Cysteine and methionine metabolism: 21, 26
- Fatty acid elongation: 18, 23
- Lipopolysaccharide biosynthesis: 18, 12
- Histidine metabolism: 17, 25
- Phenylalanine, tyrosine and tryptophan biosynthesis: 17, 25
- Glyoxylate and dicarboxylate metabolism: 16, 31
- Folate biosynthesis: 15, 14
- Alanine, aspartate and glutamate metabolism: 15, 26
- Ubiquinone and other terpenoid-quinone biosynthesis: 15, 18
- Inorganic Ion Transport and Metabolism: 14, 22
- Pentose phosphate pathway: 14, 17
- Pyruvate metabolism: 13, 16
- Oxidative Phosphorylation: 13, 35
- Vitamin B6 metabolism: 13, 11
- Pantothenate and CoA biosynthesis: 12, 12
- Terpenoid backbone biosynthesis: 12, 7
- Nicotinate and nicotinamide metabolism: 12, 16
- Citrate cycle (TCA cycle): 10, 12
- Propanoate metabolism: 10, 14
- Valine, leucine and isoleucine biosynthesis: 10, 10
- Lipopolysaccharide Biosynthesis / Recycling: 10, 2
- Benzoate degradation: 9, 16
- Riboflavin metabolism: 9, 6
- Tyrosine metabolism: 9, 9
- Nitrogen metabolism: 9, 10
- Lysine degradation: 8, 14
- Lysine biosynthesis: 8, 5
- Amino sugar and nucleotide sugar metabolism: 8, 9
- Peptidoglycan biosynthesis: 7, 4
- Fructose and mannose metabolism: 7, 10
- Phenylalanine metabolism: 7, 19
- One carbon pool by folate: 7, 5
- Fatty Acid Degradation: 7, 28
- Glutathione metabolism: 6, 12
- Streptomycin biosynthesis: 6, 7
- beta-Alanine metabolism: 6, 24
- Thiamine metabolism: 6, 5
- Starch and sucrose metabolism: 6, 4
- Sulfur metabolism: 6, 10
- Cofactor and Prosthetic Group Biosynthesis: 5, 9
- Transport, extracellular: 5, 5
- Tryptophan metabolism: 4, 6
- Alternate Carbon Metabolism: 4, 4
- Pentose and glucuronate interconversions: 3, 3
- Taurine and hypotaurine metabolism: 3, 4
- Transport, Vacuolar: 3, 6
- Carbon fixation in photosynthetic organisms: 3, 3
- Citric Acid Cycle: 3, 6
- D-Glutamine and D-glutamate metabolism: 3, 3
- Biotin metabolism: 3, 3
- Synthesis and degradation of ketone bodies: 3, 4
- Glycerolipid metabolism: 3, 14
- Cysteine Metabolism: 2, 5
- glycerol-3-phosphate to cytochrome bo oxidase electron transfer: 2, 2
- Lipid A-core biosynthesis (E. coli K-12): 2, 2
- Inositol phosphate metabolism: 2, 1
- Methane metabolism: 2, 2
- Phosphonate and phosphinate metabolism: 2, 2
- Transport, Outer Membrane Porin: 2, 4
- catechol degradation to beta-ketoadipate: 2, 2
- Aminobenzoate degradation: 2, 4
- Galactose metabolism: 2, 4
- Butanoate metabolism: 2, 10
- superpathway of chorismate metabolism: 2, 3
- adenosylcobalamin biosynthesis II (aerobic): 2, 3
- D-Alanine metabolism: 2, 2
- aerobic respiration I (cytochrome c): 2, 6
- long-chain fatty acid activation: 2, 8
- Biosynthesis of siderophore group nonribosomal peptides: 1, 3
- superpathway of (Kdo)2-lipid A biosynthesis: 1, 1
- (aminomethyl)phosphonate degradation: 1, 1
- Methionine Metabolism: 1, 1
- Purine and Pyrimidine Biosynthesis: 1, 1
- Ascorbate and aldarate metabolism: 1, 1
- Cyanoamino acid metabolism: 1, 3
- Vitamin B12 metabolism: 1, 1
- glycerol degradation I: 1, 1
- Butirosin and neomycin biosynthesis: 1, 2
- superpathway of phospholipid biosynthesis I (bacteria): 1, 3
- Peptidoglycan Metabolism: 1, 1
- Lipoic acid metabolism: 1, 1
- superoxide radicals degradation: 1, 2
- choline-O-sulfate degradation: 1, 1
- TCA cycle VII (acetate-producers): 1, 2
- Oxidoreduction of electron transfer metabolites: 1, 14
- rubber biosynthesis: 1, 1
- Alanine and Aspartate Metabolism: 1, 1
- Lipids: 1, 5
- ATP biosynthesis: 1, 5
- superpathway of methylglyoxal degradation: 1, 1
- acetoin degradation: 1, 3
- enterobacterial common antigen biosynthesis: 1, 1
- Selenocompound metabolism: 1, 1
- pyruvate fermentation to hexanol (engineered): 1, 5
- pyruvate to cytochrome bo oxidase electron transfer: 1, 1
- L-valine degradation I: 1, 7
- Valine, leucine, and isoleucine metabolism: 1, 8
- Carbon fixation pathways in prokaryotes: 1, 4
- superpathway of cytosolic glycolysis (plants), pyruvate dehydrogenase and TCA cycle: 1, 3
- Channel-type facilitator: 1, 2
- Styrene degradation: 1, 3
- Nucleotide Metabolism: 1, 1
- arsenic detoxification (mammals): 1, 1
- superpathway of histidine, purine, and pyrimidine biosynthesis: 1, 1
- Respiration: 1, 2
- Alternate Carbon: 1, 1
- superpathway of purine nucleotides de novo biosynthesis II: 1, 1
- pentose phosphate pathway (oxidative branch) I: 1, 2
- beta-alanine biosynthesis II: 1, 1
- Fatty acid activation: 1, 8
- Teichoic acid biosynthesis: 1, 0
- Threonine and Lysine Metabolism: 1, 0
- L-lysine biosynthesis I: 1, 0
- Fatty acid synthesis: 1, 0

Biomass reaction GramNegativeBiomass auto biomass: 35.5403 H2O + 40.1102 ATP + 0.00309647 NAD + 0.00309647 NADP + 0.00309647 CoA + 0.00309647 FAD + 0.00309647 Pyridoxal phosphate + 0.00309647 S-Adenosyl-L-methionine + 0.219088 L-Glutamate + 0.00309647 Heme + 0.00309647 Mn2+ + 0.50987 Glycine + 0.00309647 Zn2+ + 0.427934 L-Alanine + 0.135407 GTP + 0.285438 L-Lysine + 0.200831 L-Aspartate + 0.00309647 GSH + 0.00309647 Sulfate + 0.246697 L-Arginine + 0.0841036 CTP + 0.219088 L-Glutamine + 0.179456 L-Serine + 0.00309647 TPP + 0.00309647 Cu2+ + 0.127801 L-Methionine + 0.0908319 UTP + 0.00309647 Ca2+ + 0.0472019 L-Tryptophan + 0.154519 L-Phenylalanine + 0.120677 L-Tyrosine + 0.0761465 L-Cysteine + 0.00309647 Tetrahydrofolate + 0.00309647 Cl- + 0.375389 L-Leucine + 0.0107 dATP + 0.00309647 Putrescine + 0.0792636 L-Histidine + 0.184355 L-Proline + 0.200831 L-Asparagine + 0.00309647 Co2+ + 0.352233 L-Valine + 0.211073 L-Threonine + 0.00309647 Calomide + 0.00309647 10-Formyltetrahydrofolate + 0.00309647 K+ + 0.00309647 Riboflavin + 0.0213359 dGTP + 0.00309647 Mg + 0.00309647 Spermidine + 0.241799 L-Isoleucine + 0.00309647 5-Methyltetrahydrofolate + 0.0213359 dCTP + 0.0107 TTP + 0.00309647 Siroheme + 0.0250106 Bactoprenyl diphosphate + 0.00309647 Fe2+ + 0.00309647 fe3 + 0.00309647 ACP + 0.00309647 2-Demethylmenaquinone 8 + 0.0250106 core oligosaccharide lipid A + 0.00309647 Menaquinone 8 + 0.010648 phosphatidylethanolamine dioctadecanoyl + 0.010648 Phosphatidylglycerol dioctadecanoyl + 0.00309647 Ubiquinone-8 + 0.0250106 Peptidoglycan polymer (n subunits) + 0.010648 Diisoheptadecanoylphosphatidylethanolamine + 0.010648 Dianteisoheptadecanoylphosphatidylethanolamine + 0.010648 Diisoheptadecanoylphosphatidylglycerol + 0.010648 Dianteisoheptadecanoylphosphatidylglycerol + 0.010648 Stearoylcardiolipin (B. subtilis) + 0.010648 Isoheptadecanoylcardiolipin (B. subtilis) + 0.010648 Anteisoheptadecanoylcardiolipin (B. subtilis) + Protein biosynthesis + DNA replication + RNA transcription => 40 ADP + 39.9969 Phosphate + 0.48459 PPi + 40 H+ + 0.00309647 Dimethylbenzimidazole + 0.00309647 Cobinamide + Biomass + 0.00309647 apo-ACP + 0.0250106 Peptidoglycan polymer (n-1 subunits)